Organism: Bos taurus
Category: Metabolic
Propagated by homology from PW020876

Description:
A triglyceride (TG, triacylglycerol, TAG, or triacylglyceride) is an ester derived from glycerol and three fatty acids. Triglycerides are the main constituents of body fat in humans and other animals, as well as vegetable fat. They are also present in the blood to enable the bidirectional transference of adipose fat and blood glucose from the liver, and are a major component of human skin oils. (Wikipedia) De novo biosynthesis of triglycerides is also known as the phosphatidic acid pathway, and it is mainly associated with the liver and adipose tissue. All membrane-localized enzymes are coloured dark green in the image. First, dihydroxyacetone phosphate (or glycerone phosphate) from glycolysis is used by the cytosolic enzyme glycerol-3-phosphate dehydrogenase [NAD(+)] to synthesize sn-glycerol 3-phosphate. Second, the mitochondrial outer membrane enzyme glycerol-3-phosphate acyltransferase esterifies an acyl-group to the sn-1 position of sn-glycerol 3-phosphate to form 1-acyl-sn-glycerol 3-phosphate (lysophosphatidic acid or LPA). The next three steps are localized to the endoplasmic reticulum membrane. The enzyme 1-acyl-sn-glycerol-3-phosphate acyltransferase converts LPA into phosphatidic acid (1,2-diacyl-sn-glycerol 3-phosphate) by esterifying an acyl-group to the sn-2 position of the glycerol backbone. Next, magnesium-dependent phosphatidate phosphatase catalyzes the conversion of phosphatidic acid into diacylglycerol. Last, the enzyme diacylglycerol O-acyltransferase synthesizes triacylglycerol from diacylglycerol and a fatty acyl-CoA.

Proteins:
Glycerol-3-phosphate dehydrogenase [NAD(+)], cytoplasmic (GPD1, Q5EA88); Glycerol-3-phosphate dehydrogenase [NAD(+)], cytoplasmic (GPD1, Q2HJE6); Glycerol-3-phosphate acyltransferase; 1-acyl-sn-glycerol-3-phosphate acyltransferase

Genes in the diagram:
GPAM, AGPAT1, LPIN1, DGAT1

Metabolites:
Coenzyme A; DG(22:0/20:4(8Z,11Z,14Z,17Z)/0:0); Dihydroxyacetone phosphate; Docosanoyl-CoA; Eicosatetraenoyl-CoA; Glycerol 3-phosphate; Hydrogen Ion; LysoPA(22:0/0:0); NAD; NADH; PA(22:0/20:4(8Z,11Z,14Z,17Z)); Phosphate; Stearidonoyl-CoA; TG(22:0/20:4(8Z,11Z,14Z,17Z)/18:4(6Z,9Z,12Z,15Z)); Water

Reactions among these elements:
1. Dihydroxyacetone phosphate + NADH => Glycerol 3-phosphate + NAD; enzyme: Glycerol-3-phosphate dehydrogenase [NAD(+)], cytoplasmic (GPD1)
2. Docosanoyl-CoA + Glycerol 3-phosphate => Coenzyme A + LysoPA(22:0/0:0); enzyme: Glycerol-3-phosphate acyltransferase (GNPAT)
3. LysoPA(22:0/0:0) + Eicosatetraenoyl-CoA => Coenzyme A + PA(22:0/20:4(8Z,11Z,14Z,17Z)); enzyme: 1-Acyl-sn-glycerol-3-phosphate acyltransferase
4. PA(22:0/20:4(8Z,11Z,14Z,17Z)) + Water => DG(22:0/20:4(8Z,11Z,14Z,17Z)/0:0) + Phosphate; enzyme: Phosphatidate phosphatase
5. DG(22:0/20:4(8Z,11Z,14Z,17Z)/0:0) + Stearidonoyl-CoA => TG(22:0/20:4(8Z,11Z,14Z,17Z)/18:4(6Z,9Z,12Z,15Z)) + Coenzyme A; enzyme: Diacylglycerol O-acyltransferase

Pathway: De Novo Triacylglycerol Biosynthesis TG(22:0/20:4(8Z,11Z,14Z,17Z)/18:4(6Z,9Z,12Z,15Z)) (PW155205)